De Novo Triacylglycerol Biosynthesis TG(10:0/a-21:0/21:0) (SMP0158801)

Organism: Bos taurus
Category: Metabolite Pathway / Metabolic
Propagated by homology from SMP0032018

Summary:
A triglyceride (TG, triacylglycerol, TAG, or triacylglyceride) is an ester derived from glycerol and three fatty acids. Triglycerides are the main constituents of body fat in humans and other animals, as well as vegetable fat. They are also present in the blood to enable the bidirectional transference of adipose fat and blood glucose from the liver, and are a major component of human skin oils. (Wikipedia) De novo biosynthesis of triglycerides is also known as the phosphatidic acid pathway, and it is mainly associated with the liver and adipose tissue. All membrane-localized enzymes are coloured dark green in the image. First, dihydroxyacetone phosphate (or glycerone phosphate) from glycolysis is used by the cytosolic enzyme glycerol-3-phosphate dehydrogenase [NAD(+)] to synthesize sn-glycerol 3-phosphate. Second, the mitochondrial outer membrane enzyme glycerol-3-phosphate acyltransferase esterifies an acyl-group to the sn-1 position of sn-glycerol 3-phosphate to form 1-acyl-sn-glycerol 3-phosphate (lysophosphatidic acid or LPA). The next three steps are localized to the endoplasmic reticulum membrane. The enzyme 1-acyl-sn-glycerol-3-phosphate acyltransferase converts LPA into phosphatidic acid (1,2-diacyl-sn-glycerol 3-phosphate) by esterifying an acyl-group to the sn-2 position of the glycerol backbone. Next, magnesium-dependent phosphatidate phosphatase catalyzes the conversion of phosphatidic acid into diacylglycerol. Last, the enzyme diacylglycerol O-acyltransferase synthesizes triacylglycerol from diacylglycerol and a fatty acyl-CoA.

Reactions among these elements:
1. Dihydroxyacetone phosphate + NADH => Glycerol 3-phosphate + NAD; catalysed by Glycerol-3-phosphate dehydrogenase [NAD(+)], cytoplasmic (GPD1)
2. Decanoyl-CoA + Glycerol 3-phosphate => Coenzyme A + LysoPA(10:0/0:0); catalysed by Glycerol-3-phosphate acyltransferase (GNPAT), glycerol-3-phosphate acyltransferase
3. LysoPA(10:0/0:0) + Anteisoheneicosanoyl-CoA => Coenzyme A + PA(10:0/a-21:0); catalysed by 1-Acyl-sn-glycerol-3-phosphate acyltransferase (AGPAT1)
4. PA(10:0/a-21:0) + Water => DG(10:0/a-21:0/0:0) + Phosphate; catalysed by Phosphatidate phosphatase
5. DG(10:0/a-21:0/0:0) + Heneicosanoyl-CoA => TG(10:0/a-21:0/21:0) + Coenzyme A; catalysed by Diacylglycerol O-acyltransferase

Proteins:
Glycerol-3-phosphate dehydrogenase [NAD(+)], cytoplasmic (GPD1, Q5EA88)

Metabolites:
Anteisoheneicosanoyl-CoA; Coenzyme A; Decanoyl-CoA; DG(10:0/a-21:0/0:0); Dihydroxyacetone phosphate; Glycerol 3-phosphate; Heneicosanoyl-CoA; Hydrogen Ion; LysoPA(10:0/0:0); NAD; NADH; PA(10:0/a-21:0); Phosphate; TG(10:0/a-21:0/21:0); Water

References:
PMID 16305752, PMID 16276094, PMID 11860120, PMID 19393038, PMID 11827942, PMID 12077321